One subsystem of Pan_Lac_Representatives-Multi (Chrats-Melkonian/mi_cheese), a genome-scale metabolic model of an organism or community that the file does not name: 191 reactions and 175 genes (part 1 of 2).

1. Zinc transport via ABC system, EC 3.6.3.5
   Zinc [C_e] + H2O [C_c] + ATP [C_c] → Zinc [cytosol] + Phosphate [cytosol] + ADP [C_c] + H+ [C_c]
   Genes: OG691_CHCC11553_01510 and OG1130_CHCC11547_00589 and OG741_CHCC12001_01160
   Rhea 29795, 29796; MetaNetX MNXR105281

2. Flavin reductase, EC 1.5.1.30, 1.5.1.41
   NADPH [cytosol] + H+ [C_c] + Riboflavin [cytosol] → Reduced riboflavin [C_c] + NADP+ [cytosol]
   Genes: OG6399_NP_266753.1
   Rhea 19377, 19378; KEGG R05707; MetaNetX MNXR99601

3. CTP synthase (glutamine), EC 6.3.4.2
   L-Glutamine [C_c] + H2O [C_c] + UTP [C_c] + ATP [C_c] → L-Glutamate [C_c] + Phosphate [cytosol] + ADP [C_c] + CTP [cytosol] + 2 H+ [C_c]
   Genes: OG154_CHCC2289_01481
   Rhea 26426, 26427; KEGG R00573; MetaNetX MNXR96945

4. Glycerol-3-phosphate cytidylyltransferase, EC 2.7.7.39
   Glycerol 3-phosphate [C_c] + CTP [cytosol] + H+ [C_c] → Diphosphate [C_c] + CDPglycerol [C_c]
   Genes: OG1497_CHCC5614_01782
   Rhea 13361, 13362; KEGG R00856; MetaNetX MNXR99872

5. CDP glycerol glycerophosphotransferase
   Undecaprenyl diphospho N acetylglucosamine N acetylmannosamine [C_c] + CDPglycerol [C_c] → CMP [cytosol] + H+ [C_c] + Undecaprenyl diphospho N acetylglucosamine N acetylmannosamine glycerolphosphate [C_c]
   Genes: OG2262_CHCC12001_01472

6. CDP ribitol phosphoribitoltransferase 25 units with ribitol P
   25 CDPribitol [C_c] + Undecaprenyl diphospho N acetylglucosamine N acetylmannosamine glycerolphosphate [C_c] → 25 H+ [C_c] + Undecaprenyl teichoic acid with ribitol [C_c] + 25 CMP [cytosol]
   Genes: OG3879_llmg_1623 and OG4099_llmg_1622 and OG1098_CHCC3053_02125

7. CDP Diacylglycerol synthetase Lactis specific
   0.01 Phosphatidic acid Lactis specific [C_c] + CTP [cytosol] + H+ [C_c] ⇌ Diphosphate [C_c] + 0.01 CDPdiacylglycerol lactis specific [C_c]
   Genes: OG695_CHCC12088_00726

8. Phosphopantothenate-cysteine ligase, EC 6.3.2.5
   CTP [cytosol] + L-Cysteine [C_c] + D-4'-Phosphopantothenate [C_c] → Phosphate [cytosol] + H+ [C_c] + N-((R)-4-Phosphopantothenoyl)-L-cysteine [C_c] + CDP [cytosol]
   Genes: OG860_CHCC4421_04173
   MetaNetX MNXR103118

9. phosphopantothenoylcysteine decarboxylase, EC 4.1.1.36
   H+ [C_c] + N-((R)-4-Phosphopantothenoyl)-L-cysteine [C_c] → CO2 [cytosol] + Pantetheine 4'-phosphate [cytosol]
   Genes: OG5336_CHCC3053_03301

10. Ornithine transacetylase, EC 2.3.1.35
   N2-Acetyl-L-ornithine [C_c] + L-Glutamate [C_c] ⇌ L Ornithine [C_c] + N-Acetyl-L-glutamate [cytosol]
   Genes: OG1286_CHCC11877_00704
   Rhea 15349, 15350; KEGG R02282; MetaNetX MNXR102221

11. N5 carboxyethyl ornithine synthase
   Pyruvate [cytosol] + NADPH [cytosol] + L Ornithine [C_c] + H+ [C_c] ⇌ NADP+ [cytosol] + H2O [C_c] + N5 L 1 carboxyethyl L ornithine [C_c]
   Genes: OG2102_llmg_1237

12. Arginineornithine antiporter
   L-Arginine [C_e] + L Ornithine [C_c] ⇌ L Ornithine [C_e] + L-Arginine [C_c]
   Genes: OG5364_CHCC4433_01225 or OG38_CHCC4421_01571

13. Arginine deiminase
   H2O + L-Arginine → L-Citrulline + H+ + Ammonia  (C_c)
   Genes: OG1686_CHCC11547_01317

14. Ornithine cyclodeaminase
   L Ornithine [C_c] → L-Proline [cytosol] + Ammonia [C_c] + H+ [C_c]
   Genes: OG5667_llmg_1149

15. Prolyl tRNA synthetase
   L-Proline [cytosol] + TRNA(Pro) [C_c] + ATP [C_c] → Diphosphate [C_c] + L-Prolyl-tRNA(Pro) [C_c] + H+ [C_c] + AMP [C_c]
   Genes: OG422_CHCC5614_01640

16. Tryptophan transaminase, EC 2.6.1.27
   2-Oxoglutarate [cytosol] + L-Tryptophan [C_c] ⇌ L-Glutamate [C_c] + Indolepyruvate [C_c]
   Genes: OG531_CHCC12076_01973
   Rhea 14093, 14094; KEGG R00684; MetaNetX MNXR104947

17. Glutamyl tRNA synthetase
   L-Glutamate + TRNA (Glu) + ATP → Diphosphate + L-Glutamyl-tRNA(Glu) + H+ + AMP  (C_c)
   Genes: OG168_CHCC3053_01132

18. Phenylalanine transaminase, EC 2.6.1.1, 2.6.1.42, 2.6.1.5, 2.6.1.57, 2.6.1.58, 2.6.1.9
   2-Oxoglutarate [cytosol] + L-Phenylalanine [C_c] ⇌ L-Glutamate [C_c] + Phenylpyruvate [C_c]
   Genes: OG1689_CHCC11877_01769
   KEGG R00694; MetaNetX MNXR102631

19. Histidinol phosphate transaminase, EC 2.6.1.9
   L-Glutamate [C_c] + 3-(Imidazol-4-yl)-2-oxopropyl phosphate [C_c] → 2-Oxoglutarate [cytosol] + H+ [C_c] + L-Histidinol phosphate [C_c]
   Genes: OG1689_CHCC11877_01769
   Rhea 23744, 23745; KEGG R03243; MetaNetX MNXR95852

20. 2 succinyl 6 hydroxy 2 4 cyclohexadiene 1 carboxylate synthase, EC 2.2.1.9, 4.2.99.20
   Isochorismate [cytosol] + 2-Oxoglutarate [cytosol] + H+ [C_c] ⇌ Pyruvate [cytosol] + CO2 [cytosol] + 2-Succinyl-6-hydroxy-2,4-cyclohexadiene-1-carboxylate [C_c]
   Genes: OG431_NP_266887.1
   MetaNetX MNXR94830

21. Pyruvate synthase
   Pyruvate [cytosol] + Ferredoxin (oxidized form 4:2) [C_c] + CoA [C_c] ⇌ Acetyl-CoA [cytosol] + H+ [C_c] + CO2 [cytosol] + Ferredoxin (reduced form 4:2) [C_c]
   Genes: OG380_CHCC5614_00716
   MetaNetX MNXR103060

22. Hydroxymethylglutaryl CoA synthase, EC 2.3.3.10
   H+ [C_c] + Hydroxymethylglutaryl CoA [C_c] + CoA [C_c] ⇌ Acetyl-CoA [cytosol] + Acetoacetyl-CoA [cytosol] + H2O [C_c]
   Genes: OG537_CHCC10675_02067
   MetaNetX MNXR100660

23. Tetrahydrodipicolinate acetyltransferase, EC 2.3.1.-, 2.3.1.89
   Acetyl-CoA [cytosol] + H2O [C_c] + 2,3,4,5-Tetrahydrodipicolinate [cytosol] ⇌ CoA [C_c] + N Acetyl L 2 amino 6 oxopimelate [C_c]
   Genes: OG280_CHCC12076_01062
   Rhea 13085, 13086; KEGG R04364; MetaNetX MNXR95864

24. N hydroxyarylamine O acetyltransferase
   Acetyl-CoA [cytosol] + N Hydroxyarylamine [C_c] → CoA [C_c] + N Acetoxyarylamine [C_c]
   Genes: OG1780_CHCC11562_00845

25. Homoserine O trans acetylase, EC 2.3.1.31
   Acetyl-CoA [cytosol] + L-Homoserine [C_c] ⇌ O Acetyl L homoserine [C_c] + CoA [C_c]
   Genes: OG1574_CHCC12001_00788
   Rhea 13701, 13702; KEGG R01776; MetaNetX MNXR100736

26. Phenylalanine transaminase, EC 2.6.1.1, 2.6.1.42, 2.6.1.5, 2.6.1.57, 2.6.1.58, 2.6.1.9
   2-Oxoglutarate [cytosol] + L-Phenylalanine [C_c] ⇌ L-Glutamate [C_c] + Phenylpyruvate [C_c]
   Genes: OG531_CHCC12076_01973 or OG528_CHCC6052_02342
   KEGG R00694; MetaNetX MNXR102631

27. Glutamyl tRNAgln synthetase
   L-Glutamate + TRNA(Gln) + ATP → Diphosphate + Glutamine tRNA charged with glutamate + H+ + AMP  (C_c)
   Genes: OG168_CHCC3053_01132

28. Glutaminyl tRNA synthetase
   Glutamine tRNA charged with glutamate [C_c] + Ammonium [cytosol] + ATP [C_c] → Diphosphate [C_c] + L-Glutaminyl-tRNA(Gln) [C_c] + H+ [C_c] + AMP [C_c]
   Genes: OG167_CHCC12001_00221 and OG365_CHCC3053_01262 and OG1069_CHCC12001_00222

29. Aromatic amino acid aminotransferase phenylalanine
   Indolepyruvate + L-Phenylalanine ⇌ L-Tryptophan + Phenylpyruvate  (C_c)
   Genes: OG531_CHCC12076_01973

30. Aromatic amino acid aminotransferase phenylalanine
   L-Phenylalanine + (S)-3-Methyl-2-oxopentanoate ⇌ L-Isoleucine + Phenylpyruvate  (C_c)
   Genes: OG531_CHCC12076_01973

31. Isoleucyl tRNA synthetase
   L-Isoleucine + ATP + TRNA(Ile) → Diphosphate + L-Isoleucyl-tRNA(Ile) + H+ + AMP  (C_c)
   Genes: OG118_CHCC3053_05522

32. Aromatic amino acid aminotransferase tryptophan
   L-Tryptophan + (S)-3-Methyl-2-oxopentanoate ⇌ Indolepyruvate + L-Isoleucine  (C_c)
   Genes: OG531_CHCC12076_01973

33. L isoleucine reversible transport via proton symport
   L-Isoleucine [C_e] + H+ [C_e] ⇌ L-Isoleucine [C_c] + H+ [C_c]
   Genes: OG1682_CHCC4421_00875
   MetaNetX MNXR100822

34. Aromatic amino acid aminotransferase tyrosine
   L-Tyrosine + (S)-3-Methyl-2-oxopentanoate ⇌ L-Isoleucine + 3-(4-Hydroxyphenyl)pyruvate  (C_c)
   Genes: OG531_CHCC12076_01973

35. Aromatic amino acid aminotransferase tyrosine
   Indolepyruvate + L-Tyrosine ⇌ 3-(4-Hydroxyphenyl)pyruvate + L-Tryptophan  (C_c)
   Genes: OG531_CHCC12076_01973

36. Aromatic amino acid aminotransferase tyrosine
   L-Tyrosine + Phenylpyruvate ⇌ 3-(4-Hydroxyphenyl)pyruvate + L-Phenylalanine  (C_c)
   Genes: OG531_CHCC12076_01973

37. Aromatic amino acid aminotransferase tyrosine
   4-Methyl-2-oxopentanoate [cytosol] + L-Tyrosine [C_c] ⇌ L-Leucine [C_c] + 3-(4-Hydroxyphenyl)pyruvate [C_c]
   Genes: OG531_CHCC12076_01973

38. Aromatic amino acid aminotransferase phenylalanine
   4-Methyl-2-oxopentanoate [cytosol] + L-Phenylalanine [C_c] ⇌ L-Leucine [C_c] + Phenylpyruvate [C_c]
   Genes: OG531_CHCC12076_01973

39. Aromatic amino acid aminotransferase tryptophan
   4-Methyl-2-oxopentanoate [cytosol] + L-Tryptophan [C_c] ⇌ Indolepyruvate [C_c] + L-Leucine [C_c]
   Genes: OG531_CHCC12076_01973

40. L leucine reversible transport via proton symport
   H+ [C_e] + L-Leucine [C_e] ⇌ L-Leucine [C_c] + H+ [C_c]
   Genes: OG1682_CHCC4421_00875
   MetaNetX MNXR101055

41. Phenylalanyl tRNA synthetase
   TRNA(Phe) + ATP + L-Phenylalanine → Diphosphate + L-Phenylalanyl-tRNA(Phe) + H+ + AMP  (C_c)
   Genes: OG392_CHCC12087_00385 and OG575_CHCC12001_00775

42. CTP synthase  NH3, EC 6.3.4.2
   Ammonium [cytosol] + UTP [C_c] + ATP [C_c] → Phosphate [cytosol] + CTP [cytosol] + ADP [C_c] + 2 H+ [C_c]
   Genes: OG154_CHCC2289_01481
   Rhea 16597, 16598; KEGG R00571; MetaNetX MNXR96944

43. Beta glucosidase  cellobiose, EC 3.2.1.21, 3.2.1.74
   Cellobiose + H2O → 2 D-Glucose  (C_e)
   Genes: OG1759_CHCC7249_01522
   KEGG R00306, R06104; MetaNetX MNXR96241

44. Prenyl transferase
   Farnesyl diphosphate + 4 Isopentenyl diphosphate → All-trans-Heptaprenyl diphosphate + 4 Diphosphate  (C_c)
   Genes: OG1109_CHCC5614_00431

45. NADH peroxidase, EC 1.11.1.1
   H+ [C_c] + NADH [cytosol] + Hydrogen peroxide [C_c] → 2 H2O [C_c] + NAD+ [cytosol]
   Genes: OG484_CHCC12087_00497
   Rhea 18509, 18510; KEGG R00090; MetaNetX MNXR101879 Closed in the default model.

46. Aryl alcohol dehydrogenase
   H+ [C_c] + NADH [cytosol] + Phenylacetaldehyde [C_c] ⇌ Phenylethyl alcohol [C_c] + NAD+ [cytosol]
   Genes: OG1521_CHCC5614_00965

47. L-arginine transport via ABC system, EC 3.6.3.21
   L-Arginine [C_e] + H2O [C_c] + ATP [C_c] → Phosphate [cytosol] + ADP [C_c] + H+ [C_c] + L-Arginine [C_c]
   Genes: unknown gene and OG768_CHCC3053_03020 and OG1308_CHCC6052_02118
   Rhea 29879, 29880; MetaNetX MNXR95952

48. Sedoheptulose 7 phosphate isomerase
   Sedoheptulose 7-phosphate [cytosol] ⇌ D Glycero D manno heptose 7 phosphate [C_c]
   Genes: OG1647_llmg_2346

49. Diacylglycerol kinase Lactis specific
   0.01 1 2 diacylglycerol lactis specific + ATP → ADP + 0.01 Phosphatidic acid Lactis specific + H+  (C_c)
   Genes: OG902_CHCC11562_00467

50. NAPRTase (rev), EC 2.4.2.11
   5-Phospho-alpha-D-ribose 1-diphosphate [cytosol] + H+ [C_c] + Nicotinate [C_c] → Diphosphate [C_c] + Nicotinate D-ribonucleotide [C_c]
   Genes: OG164_NP_267256.1
   Rhea 13393, 13394; MetaNetX MNXR101910

51. Ketol-acid reductoisomerase (2,3-dihydroxy-3-methylbutanoate), EC 1.1.1.383, 1.1.1.86
   (R)-2,3-Dihydroxy-3-methylbutanoate [C_c] + NADP+ [cytosol] ⇌ NADPH [cytosol] + H+ [C_c] + (S)-2-Acetolactate [C_c]
   Genes: OG1406_CHCC7249_02031
   Rhea 22068, 22069; KEGG R04439; MetaNetX MNXR97523

52. Acetolactate decarboxylase, EC 4.1.1.5
   H+ [C_c] + (S)-2-Acetolactate [C_c] → CO2 [cytosol] + R Acetoin [C_c]
   Genes: OG1419_CHCC4433_00726 or OG754_CHCC3370_00748
   Rhea 21580, 21581; KEGG R02948; MetaNetX MNXR95270

53. Acetoin dehydrogenase, EC 1.1.1.303
   NAD+ [cytosol] + R Acetoin [C_c] ⇌ Diacetyl [C_c] + H+ [C_c] + NADH [cytosol]
   Genes: OG1783_NP_267054.1
   Rhea 22900, 22901; KEGG R02855; MetaNetX MNXR95419

54. YUMP synthetase
   alpha-D-Ribose 5-phosphate [cytosol] + Uracil [C_c] → H2O [C_c] + Pseudouridine 5 phosphate [C_c]
   Genes: OG725_CHCC12076_00132 or OG647_CHCC13371_01694 or OG281_llmg_1194 or OG106_NP_267154.1 or OG656_CHCC12087_01255 or unknown gene or OG588_CHCC3053_04964
   MetaNetX MNXR103310

55. YUMP synthetase
   alpha-D-Ribose 5-phosphate [cytosol] + Uracil [C_c] ⇌ H2O [C_c] + Pseudouridine 5 phosphate [C_c]
   Genes: OG725_CHCC12076_00132 or OG647_CHCC13371_01694 or OG281_llmg_1194 or OG106_NP_267154.1 or OG656_CHCC12087_01255 or unknown gene or OG588_CHCC3053_04964
   MetaNetX MNXR103310

56. Uridine kinase (ITP:Uridine), EC 2.7.1.48
   Uridine [C_c] + ITP [cytosol] → H+ [C_c] + UMP [C_c] + IDP [cytosol]
   Genes: OG812_CHCC3053_05970
   KEGG R00970; MetaNetX MNXR105164

57. UMP kinase, EC 2.7.4.14, 2.7.4.22, 2.7.4.4
   UMP + ATP → UDP + ADP  (C_c)
   Genes: OG292_CHCC3053_03407
   Rhea 24400, 24401; KEGG R00158; MetaNetX MNXR105118

58. Isochorismate synthase, EC 5.4.4.2
   chorismate ⇌ Isochorismate  (cytosol)
   Genes: OG519_NP_266888.1
   Rhea 18985, 18986; KEGG R01717; MetaNetX MNXR100784

59. Undecaprenol kinase (reversible)
   ATP [C_c] + Undecaprenol [C_c] → ADP [C_c] + H+ [C_c] + Undecaprenyl phosphate [cytosol]
   Genes: OG663_CHCC11562_01892
   Rhea 23752, 23753; MetaNetX MNXR105044

60. Phospho N acetylmuramoyl pentapeptide transferase alpha glutamate, EC 2.7.8.13
   Undecaprenyl phosphate [cytosol] + UDP-N-acetylmuramoyl-L-alanyl-D-glutamyl-L-lysyl-D-alanyl-D-alanine [C_c] → Undecaprenyl-diphospho-N-acetylmuramoyl-L-alanyl-D-glutamyl-L-lysyl-D-alanyl-D-alanine [C_c] + UMP [C_c]
   Genes: OG591_CHCC7249_01094
   MetaNetX MNXR102371

61. Acyl carrier protein phosphodiesterase
   H2O [C_c] + Acyl carrier protein [C_c] → H+ [C_c] + Apoprotein [C_c] + Pantetheine 4'-phosphate [cytosol]
   Genes: OG1535_CHCC4421_01310 or OG1531_CHCC11806_01728

62. Acyl carrier protein synthase
   Apoprotein + CoA → Acyl carrier Protein + Adenosine 3',5'-bisphosphate + H+  (C_c)
   Genes: OG963_CHCC3027_02401 and OG1022_CHCC3053_03329

63. Malonyl CoAacyl carrier protein S malonyltransferase
   Acyl carrier Protein + Malonyl-CoA → CoA + Malonyl acyl carrier protein  (C_c)
   Genes: OG625_CHCC12001_01261

64. Tetradecanoyl acyl carrier proteinmalonyl acyl carrier protein C acyltransferase
   Tetradecanoyl acyl carrier protein [C_c] + Malonyl acyl carrier protein [C_c] + H+ [C_c] → Acyl carrier Protein [C_c] + CO2 [cytosol] + 3 Oxohexadecanoyl acp [C_c]
   Genes: OG206_CHCC13371_01107

65. 3R 3 Hydroxypalmitoyl acyl carrier proteinNADP oxidoreductase
   3 Oxohexadecanoyl acp [C_c] + NADPH [cytosol] + H+ [C_c] → 3R 3 Hydroxypalmitoyl acyl carrier protein [C_c] + NADP+ [cytosol]
   Genes: OG290_CHCC12087_00267

66. 3R 3 Hydroxypalmitoyl acyl carrier protein hydro lyase
   3R 3 Hydroxypalmitoyl acyl carrier protein → H2O + Trans Hexadec 2 enoyl acyl carrier protein  (C_c)
   Genes: OG343_CHCC4421_04168 or OG928_CHCC11563_01649

67. Hexadecanoyl acyl carrier proteinmalonyl CoA C acyltransferase
   H+ [C_c] + NADH [cytosol] + Trans Hexadec 2 enoyl acyl carrier protein [C_c] → Hexadecanoyl acyl carrier protein [C_c] + NAD+ [cytosol]
   Genes: OG287_CHCC3053_03338

68. 1 Acyl glycerol 3 phosphate acyltransferase lactis specific specific
   0.09 Tetradecanoyl acyl carrier protein + 0.005 Cis Tetradec 2 enoyl acyl carrier protein + 0.44 Cis Octadec 2 enoyl acyl carrier protein + 0.01 Octadecanoyl acyl carrier protein + 0.295 Hexadecanoyl acyl carrier protein + 0.03 Cis Hexadec 2 enoyl acyl carrier protein + 0.13 Cyclopropanoyl octadecanoyl acyl carrier protein + 0.01 1 Acyl sn glycerol 3 phosphate lactis specific → Acyl carrier Protein + 0.01 Phosphatidic acid Lactis specific  (C_c)
   Genes: OG793_llmg_0119

69. Hexadecanoyl acyl carrier proteinmalonyl acyl carrier protein C acyltransferase
   Malonyl acyl carrier protein [C_c] + Hexadecanoyl acyl carrier protein [C_c] + H+ [C_c] → Acyl carrier Protein [C_c] + CO2 [cytosol] + 3 Oxooctadecanoyl acp [C_c]
   Genes: OG206_CHCC13371_01107

70. 3R 3 Hydroxyoctadecanoyl acyl carrier proteinNADP oxidoreductase
   NADPH [cytosol] + H+ [C_c] + 3 Oxooctadecanoyl acp [C_c] → 3R 3 Hydroxyoctadecanoyl acyl carrier protein [C_c] + NADP+ [cytosol]
   Genes: OG290_CHCC12087_00267

71. 3R 3 Hydroxyoctadecanoyl acyl carrier protein hydro lyase
   3R 3 Hydroxyoctadecanoyl acyl carrier protein → H2O + Trans Octadec 2 enoyl acyl carrier protein  (C_c)
   Genes: OG343_CHCC4421_04168 or OG928_CHCC11563_01649

72. Octadecanoyl acyl carrier proteinmalonyl CoA C acyltransferase
   H+ [C_c] + NADH [cytosol] + Trans Octadec 2 enoyl acyl carrier protein [C_c] → Octadecanoyl acyl carrier protein [C_c] + NAD+ [cytosol]
   Genes: OG287_CHCC3053_03338

73. Dodecanoyl acyl carrier proteinmalonyl acyl carrier protein C acyltransferase
   Dodecanoyl acyl carrier protein [C_c] + Malonyl acyl carrier protein [C_c] + H+ [C_c] → Acyl carrier Protein [C_c] + 3 Oxotetradecanoyl acyl carrier protein [C_c] + CO2 [cytosol]
   Genes: OG206_CHCC13371_01107

74. 3R 3 Hydroxytetradecanoyl acyl carrier proteinNADP oxidoreductase
   NADPH [cytosol] + H+ [C_c] + 3 Oxotetradecanoyl acyl carrier protein [C_c] → NADP+ [cytosol] + 3R 3 Hydroxytetradecanoyl acyl carrier protein [C_c]
   Genes: OG290_CHCC12087_00267

75. 3R 3 Hydroxypalmitoyl acyl carrier protein hydro lyase
   3R 3 Hydroxytetradecanoyl acyl carrier protein → H2O + Trans Tetradec 2 enoyl acyl carrier protein  (C_c)
   Genes: OG343_CHCC4421_04168 or OG928_CHCC11563_01649

76. Tetradecanoyl acyl carrier proteinmalonyl CoA C acyltransferase
   Trans Tetradec 2 enoyl acyl carrier protein [C_c] + H+ [C_c] + NADH [cytosol] → Tetradecanoyl acyl carrier protein [C_c] + NAD+ [cytosol]
   Genes: OG287_CHCC3053_03338

77. Decanoyl acyl carrier proteinmalonyl acyl carrier protein C acyltransferase
   Decanoyl acyl carrier protein [C_c] + Malonyl acyl carrier protein [C_c] + H+ [C_c] → Acyl carrier Protein [C_c] + CO2 [cytosol] + 3 Oxododecanoyl acyl carrier protein [C_c]
   Genes: OG206_CHCC13371_01107

78. 3R 3 Hydroxydodecanoyl acyl carrier proteinNADP oxidoreductase
   NADPH [cytosol] + H+ [C_c] + 3 Oxododecanoyl acyl carrier protein [C_c] → NADP+ [cytosol] + 3 Hydroxydodecanoyl acyl carrier protein [C_c]
   Genes: OG290_CHCC12087_00267

79. 3R 3 Hydroxybutanoyl acyl carrier protein hydro lyase
   3 Hydroxydodecanoyl acyl carrier protein → H2O + Trans Dodec 2 enoyl acyl carrier protein  (C_c)
   Genes: OG343_CHCC4421_04168 or OG928_CHCC11563_01649

80. Dodecanoyl acyl carrier protein malonyl CoA C acyltransferase
   Trans Dodec 2 enoyl acyl carrier protein [C_c] + H+ [C_c] + NADH [cytosol] → Dodecanoyl acyl carrier protein [C_c] + NAD+ [cytosol]
   Genes: OG287_CHCC3053_03338

81. Octanoyl acyl carrier proteinmalonyl acyl carrier protein C acyltransferase decarboxylating
   Malonyl acyl carrier protein [C_c] + Octanoyl acyl carrier protein [C_c] + H+ [C_c] → Acyl carrier Protein [C_c] + 3 Oxodecanoyl acyl carrier protein [C_c] + CO2 [cytosol]
   Genes: OG206_CHCC13371_01107

82. 3R 3 Hydroxydecanoyl acyl carrier proteinNADP oxidoreductase
   NADPH [cytosol] + H+ [C_c] + 3 Oxodecanoyl acyl carrier protein [C_c] → 3R 3 Hydroxydecanoyl acyl carrier protein [C_c] + NADP+ [cytosol]
   Genes: OG290_CHCC12087_00267

83. 3R 3 Hydroxybutanoyl acyl carrier protein hydro lyase
   3R 3 Hydroxydecanoyl acyl carrier protein → H2O + Trans Dec 2 enoyl acyl carrier protein  (C_c)
   Genes: OG343_CHCC4421_04168 or OG928_CHCC11563_01649

84. Decanoyl acyl carrier proteinmalonyl CoA C acyltransferase
   H+ [C_c] + Trans Dec 2 enoyl acyl carrier protein [C_c] + NADH [cytosol] → Decanoyl acyl carrier protein [C_c] + NAD+ [cytosol]
   Genes: OG287_CHCC3053_03338

85. Hexanoyl acyl carrier proteinmalonyl acyl carrier protein C acyltransferase
   Hexanoyl acyl carrier protein [C_c] + Malonyl acyl carrier protein [C_c] + H+ [C_c] → CO2 [cytosol] + Acyl carrier Protein [C_c] + 3 Oxooctanoyl acyl carrier protein [C_c]
   Genes: OG206_CHCC13371_01107

86. 3R 3 Hydroxyoctanoyl acyl carrier proteinNADP oxidoreductase
   3 Oxooctanoyl acyl carrier protein [C_c] + H+ [C_c] + NADPH [cytosol] → 3 Hydroxyoctanoyl acyl carrier protein [C_c] + NADP+ [cytosol]
   Genes: OG290_CHCC12087_00267

87. 3R 3 Hydroxybutanoyl acyl carrier protein hydro lyase
   3 Hydroxyoctanoyl acyl carrier protein → H2O + Trans Oct 2 enoyl acp  (C_c)
   Genes: OG343_CHCC4421_04168 or OG928_CHCC11563_01649

88. Octanoyl acyl carrier proteinmalonyl CoA C acyltransferase
   H+ [C_c] + Trans Oct 2 enoyl acp [C_c] + NADH [cytosol] → NAD+ [cytosol] + Octanoyl acyl carrier protein [C_c]
   Genes: OG287_CHCC3053_03338

89. Butyryl acyl carrier proteinmalonyl acyl carrier proteinC acyltransferase decarboxylating
   Butyryl acyl carrier protein [C_c] + Malonyl acyl carrier protein [C_c] + H+ [C_c] → Acyl carrier Protein [C_c] + CO2 [cytosol] + 3 Oxohexanoyl acyl carrier protein [C_c]
   Genes: OG206_CHCC13371_01107

90. 3R 3 Hydroxyhexanoyl acyl carrier proteinNADP oxidoreductase
   NADPH [cytosol] + H+ [C_c] + 3 Oxohexanoyl acyl carrier protein [C_c] → NADP+ [cytosol] + 3 Hydroxyhexanoyl acp [C_c]
   Genes: OG290_CHCC12087_00267

91. 3R 3 Hydroxybutanoyl acyl carrier protein hydro lyase
   3 Hydroxyhexanoyl acp → Trans Hex 2 enoyl acp + H2O  (C_c)
   Genes: OG343_CHCC4421_04168 or OG928_CHCC11563_01649

92. Hexanoyl acyl carrier proteinmalonyl CoA C acyltransferase
   Trans Hex 2 enoyl acp [C_c] + H+ [C_c] + NADH [cytosol] → Hexanoyl acyl carrier protein [C_c] + NAD+ [cytosol]
   Genes: OG287_CHCC3053_03338

93. Seryl tRNA synthetase
   L-Serine [cytosol] + ATP [C_c] + TRNA(Ser) [C_c] → Diphosphate [C_c] + L-Seryl-tRNA(Ser) [C_c] + H+ [C_c] + AMP [C_c]
   Genes: OG197_CHCC3053_01197

94. Gluconokinase, EC 2.7.1.12
   D Gluconate + ATP → ADP + H+ + 6-Phospho-D-gluconate  (C_c)
   Genes: OG5650_CHCC11547_00905
   Rhea 19433, 19434; KEGG R01737; MetaNetX MNXR100390

95. Homoserine O-succinyltransferase, EC 2.3.1.46
   L-Homoserine + Succinyl-CoA → O-Succinyl-L-homoserine + CoA  (C_c)
   Genes: OG1574_CHCC12001_00788
   Rhea 22008, 22009; KEGG R01777; MetaNetX MNXR100741

96. Deoxyadenosine kinase, EC 2.7.1.145, 2.7.1.74, 2.7.1.76
   ATP [C_c] + Deoxyadenosine [C_c] → ADP [C_c] + dAMP [cytosol] + H+ [C_c]
   Genes: OG26_CHCC11553_00945 or OG3543_CHCC3053_04913
   Rhea 23452, 23453; KEGG R02089; MetaNetX MNXR97079

Subsystem: Exchange